genome1 (anttonalberdi/metadeep), a genome-scale metabolic model of an organism or community that the file does not name: subsystems with one or two reactions
The model file names no subsystems; reactions are grouped by the subsystem or pathway that their identifiers have in BiGG, VMH, KEGG or MetaCyc, so a group may be only a fragment of its pathway.

- an [L-cysteine desulfurase]-S-sulfanyl-L-cysteine + a [TusA]-L-cysteine => an [L-cysteine desulfurase]-L-cysteine + a [TusA sulfur-carrier protein]-S-sulfanyl-L-cysteine in the cytosol. aldose 1-epimerase, no gene assigned.
- a uridine34 in tRNA + a [tRNA-uridine 2-sulfurtransferase]-S-sulfanyl-L-cysteine + ATP + a reduced two electron carrier => a 2-thiouridine34 in tRNA + a [tRNA-uridine 2-sulfurtransferase]-L-cysteine + AMP + diphosphate + an oxidized electron carrier + H+ in the cytosol. tRNA-specific 2-thiouridylase, encoded by NODE_9836_length_4291_cov_4.711284_2.
Subsystem: tRNA-uridine 2-thiolation (bacteria)

- sn-glycerol 3-phosphate + ubiquinone-8 => ubiquinol-8 + glycerone phosphate in the cytosol. glycerol-3-phosphate dehydrogenase, encoded by NODE_4815_length_7511_cov_6.028165_3.
- a ubiquinone + sn-glycerol 3-phosphate => a ubiquinol + glycerone phosphate in the cytosol. sn-glycerol 3-phosphate:ubiquinone oxidoreductase, encoded by NODE_4815_length_7511_cov_6.028165_3.
Subsystem: glycerol-3-phosphate to cytochrome bo oxidase electron transfer

- glycerol + ATP <=> H+ + sn-glycerol 3-phosphate + ADP in the cytosol. glycerol kinase, encoded by NODE_4815_length_7511_cov_6.028165_2.
- an electron-transfer quinone + sn-glycerol 3-phosphate => an electron-transfer quinol + glycerone phosphate in the cytosol. glycerol-3-phosphate dehydrogenase, encoded by NODE_4815_length_7511_cov_6.028165_3.
Subsystem: glycerol degradation I

- 4,4'-diapolycopen-4,4'-dial + 2 H2O + 2 an oxidized electron carrier => 4,4'-diapolycopenedioate + 2 a reduced two electron carrier + 2 H+ in the cytosol. 4,4'-diapolycopenedial dehydrogenase, encoded by NODE_2109_length_13867_cov_5.356574_2.
Subsystem: 4,4'-diapolycopenedioate biosynthesis

- dUTP + H2O <=> H+ + dUMP + diphosphate in the cytosol. dUTP diphosphatase, encoded by NODE_4259_length_8288_cov_5.943277_3.
- H2O + CTP => H+ + phosphate + CDP in the cytosol. ribonucleoside triphosphate phosphatase, encoded by (NODE_7680_length_5202_cov_5.572178_4) or (NODE_11115_length_3909_cov_5.663207_1) or (NODE_1599_length_16669_cov_5.548935_13) or (NODE_4970_length_7332_cov_5.152948_2).
Subsystem: pyrimidine deoxyribonucleotides de novo biosynthesis III

- ATP + GDP <=> AMP + ppGpp + H+ in the cytosol. GDP pyrophosphokinase, encoded by NODE_10344_length_4134_cov_5.679088_3.
- ATP + GTP => pppGpp + AMP + H+ in the cytosol. GTP pyrophosphokinase, encoded by NODE_10344_length_4134_cov_5.679088_3.
Subsystem: ppGpp biosynthesis

- L-cysteine + a [ThiI sulfur-carrier protein]-L-cysteine => L-alanine + a [ThiI sulfur-carrier protein]-S-sulfanyl-L-cysteine in the cytosol. cysteine:[ThiI sulfur-carrier protein]-L-cysteine sulfurtransferase desulfurase, encoded by NODE_1854_length_15021_cov_4.919284_7.
Subsystem: thiazole component of thiamine diphosphate biosynthesis I

- GlcNAc-1,6-anhMurNAc-L-Ala-γ-D-Glu-meso-DAP-D-Ala + H2O <=> N-acetyl-β-D-glucosamine-1,6-anhydro-N-acetyl-β-D-muramate + L-alanyl-γ-D-glutamyl-meso-2,6-diaminopimeloyl-D-alanine in the cytosol. 1,6-anhydro-N-acetylmuramoyl-L-alanine amidase, encoded by NODE_2533_length_12157_cov_5.806891_13.
Subsystem: anhydromuropeptides recycling II

- an [L-cysteine desulfurase]-S-sulfanyl-L-cysteine + a [ThiI sulfur-carrier protein]-L-cysteine <=> an [L-cysteine desulfurase]-L-cysteine + a [ThiI sulfur-carrier protein]-S-sulfanyl-L-cysteine in the cytosol. RXN-14382, no gene assigned.
Subsystem: thiazole biosynthesis I (facultative anaerobic bacteria)

- di-trans,octa-cis-undecaprenyl diphosphate + H2O <=> H+ + di-trans,octa-cis-undecaprenyl phosphate + phosphate in the cytosol. undecaprenyl pyrophosphate phosphatase, encoded by (NODE_1997_length_14395_cov_6.474826_9) or (NODE_13540_length_3363_cov_6.117291_3).
Subsystem: polyisoprenoid biosynthesis (E. coli)

- formate + ATP + H+ => CO2 + dATP + H2O in the cytosol. ATP reductase, encoded by (NODE_4259_length_8288_cov_5.943277_1) or (NODE_4061_length_8571_cov_5.990723_9).
- formate + GTP + H+ => dGTP + CO2 + H2O in the cytosol. GTP reductase, encoded by (NODE_4259_length_8288_cov_5.943277_1) or (NODE_4061_length_8571_cov_5.990723_9).
Subsystem: superpathway of purine nucleotides de novo biosynthesis II

- an oxidized thioredoxin + NADPH + H+ => a reduced thioredoxin + NADP+ in the cytosol. thioredoxin reductase, encoded by NODE_4752_length_7592_cov_5.443014_7.
Subsystem: thioredoxin pathway

- UDP-N-acetyl-α-D-muramoyl-L-alanyl-γ-D-glutamyl-L-lysyl-D-alanine + di-trans,octa-cis-undecaprenyl phosphate <=> Und-PP-MurNAc-L-Ala-γ-D-Glu-L-Lys-D-Ala + UMP in the cytosol. RXN-11347, encoded by NODE_2533_length_12157_cov_5.806891_1.
Subsystem: peptidoglycan biosynthesis V (beta-lactam resistance)

- ATP + L-methionine + H2O <=> S-adenosyl-L-methionine + phosphate + diphosphate in the cytosol. methionine adenosyltransferase, encoded by NODE_4735_length_7606_cov_5.334260_1.
Subsystem: ethylene biosynthesis I (plants)

- pyruvate + CoA + 2 an oxidized ferredoxin [iron-sulfur] cluster <=> acetyl-CoA + CO2 + 2 a reduced ferredoxin [iron-sulfur] cluster + H+ in the cytosol. pyruvate:ferredoxin oxidoreductase, encoded by (NODE_5890_length_6447_cov_4.907384_7) or (NODE_13070_length_3452_cov_4.566676_1).
Subsystem: pyruvate fermentation to butanoate

- an [L-cysteine desulfurase]-S-sulfanyl-L-cysteine + a carboxy-adenylated-[ThiS sulfur-carrier protein] + a reduced two electron carrier <=> a thiocarboxylated-[ThiS sulfur-carrier protein] + an [L-cysteine desulfurase]-L-cysteine + AMP + an oxidized electron carrier + 2 H+ in the cytosol. RXN-12621, no gene assigned.
Subsystem: thiazole biosynthesis II (aerobic bacteria)

- S-adenosyl-L-methionine + guanine37 in tRNAPhe => an N1-methylguanine37 in tRNAPhe + S-adenosyl-L-homocysteine + H+ in the cytosol. tRNA (guanine37-N1)-methyltransferase, encoded by NODE_8658_length_4740_cov_5.988687_2.
Subsystem: tRNA methylation (yeast)

- a tRNAglu + L-glutamate + ATP => an L-glutamyl-[tRNAGlu] + diphosphate + AMP in the cytosol. glutamate—tRNA ligase, encoded by NODE_1973_length_14496_cov_5.864137_1.
Subsystem: adenosylcobalamin biosynthesis II (aerobic)

- UDP-MurNAc-L-Ala-γ-D-Glu-meso-DAP-D-Ala-D-Ala + trans,octacis-decaprenyl phosphate => Dec-PP-MurNAc-L-Ala-γ-D-Glu-meso-DAP-D-Ala-D-Ala + UMP in the cytosol. phospho-N-acetylmuramoyl-pentapeptide-transferase, encoded by NODE_2533_length_12157_cov_5.806891_1.
Subsystem: peptidoglycan biosynthesis III (mycobacteria)

- β-D-ribofuranose <=> aldehydo-D-ribose in the cytosol. ribose pyranase, no gene assigned.
- D-ribofuranose + ATP => D-ribofuranose 5-phosphate + ADP + H+ in the cytosol. ribokinase, encoded by NODE_18019_length_2719_cov_5.055556_3.
Subsystem: ribose phosphorylation

- an electron-transfer quinone + NAD(P)H + H+ => an electron-transfer quinol + NAD(P)+ in the cytosol. NAD(P)H:quinone oxidoreductase, encoded by NODE_8548_length_4788_cov_4.550180_2.
Subsystem: aerobic respiration I (cytochrome c)

- UDP-N-acetyl-α-D-muramoyl-L-alanyl-γ-D-glutamyl-L-lysine + D-alanyl-D-alanine + ATP => H+ + UDP-N-acetyl-α-D-muramoyl-L-alanyl-γ-D-glutamyl-L-lysyl-D-alanyl-D-alanine + phosphate + ADP in the cytosol. UDP-N-acetylmuramoyl-tripeptide--D-alanyl-D-alanine ligase, encoded by NODE_2533_length_12157_cov_5.806891_5.
- UDP-N-acetyl-α-D-muramoyl-L-alanyl-γ-D-glutamyl-L-lysyl-D-alanyl-D-alanine + di-trans,octa-cis-undecaprenyl phosphate <=> Und-PP-MurNAc-L-Ala-γ-D-Glu-L-Lys-D-Ala-D-Ala + UMP in the cytosol. UDP-N-acetylmuramoyl-L-alanyl-D-glutamyl-meso-2,6-diaminopimelyl-D-alanyl-D-alanine:di-trans,poly-cis-undecaprenyl phosphate phospho-N-acetylmuramoyl-pentapeptide-transferase, encoded by NODE_2533_length_12157_cov_5.806891_1.
Subsystem: peptidoglycan biosynthesis II (staphylococci)

- NADH + H2O => (S)-NADHX in the cytosol. RXN-12753, no gene assigned.
- NADH + H2O => (R)-NADHX in the cytosol. RXN-12754, no gene assigned.
Subsystem: NADH repair

- keto-D-fructose 6-phosphate <=> β-D-fructofuranose 6-phosphate in the cytosol. RXN-14812, no gene assigned.
Subsystem: lincomycin A biosynthesis

- NADPH + H2O => (S)-NADPHX in the cytosol. RXN-20457, no gene assigned.
- NADPH + H2O => (R)-NADPHX in the cytosol. RXN-20456, no gene assigned.
Subsystem: NADPH repair (prokaryotes)

- NAD(P)H + phylloquinone + H+ => NAD(P)+ + phylloquinol in the cytosol. phylloquinone reductase, encoded by NODE_8548_length_4788_cov_4.550180_2.
Subsystem: vitamin K-epoxide cycle

- a plastoquinone + NAD(P)H + H+ <=> a plastoquinol + NAD(P)+ in the cytosol. NAD(P)H dehydrogenase (plastoquinone), encoded by NODE_8548_length_4788_cov_4.550180_2.
Subsystem: superpathway of photosynthetic hydrogen production

- a tRNA precursor with a 5' extension and a short 3' extension + H2O => a tRNA precursor with a short 3' extension + a tRNA fragment in the cytosol. ribonuclease, encoded by NODE_11226_length_3877_cov_5.667452_2.
- a tRNA precursor with a 5' extension + H2O => an uncharged tRNA + a tRNA fragment in the cytosol. ribonuclease, encoded by NODE_11226_length_3877_cov_5.667452_2.
Subsystem: tRNA processing

- H+ + dCMP + H2O <=> ammonium + dUMP in the cytosol. dCMP deaminase, encoded by NODE_13033_length_3461_cov_5.537287_1.
Subsystem: pyrimidine deoxyribonucleotides biosynthesis from CTP

- β-D-fructofuranose 1-phosphate <=> glycerone phosphate + D-glyceraldehyde in the cytosol. fructose-bisphosphate aldolase, encoded by NODE_3847_length_8889_cov_7.197645_6.
Subsystem: sucrose degradation V (sucrose alpha-glucosidase)

- H2O + UTP => H+ + phosphate + UDP in the cytosol. ribonucleoside triphosphate phosphatase, encoded by (NODE_7680_length_5202_cov_5.572178_4) or (NODE_11115_length_3909_cov_5.663207_1) or (NODE_1599_length_16669_cov_5.548935_13) or (NODE_4970_length_7332_cov_5.152948_2).
- 5-methylcytosine + H2O + H+ <=> thymine + ammonium in the cytosol. 5-methylcytosine deaminase, encoded by NODE_2015_length_14276_cov_5.134660_8.
Subsystem: Pyrimidine metabolism

- a tetrahydrofolate + ATP + formate => an N10-formyltetrahydrofolate + ADP + phosphate in the cytosol. formate:tetrahydropteroylpolyglutamate ligase, encoded by NODE_3740_length_9090_cov_6.048035_1.
Subsystem: reductive acetyl coenzyme A pathway I (homoacetogenic bacteria)

- pyruvate + phosphate + ATP <=> H+ + phosphoenolpyruvate + AMP + diphosphate in the cytosol. pyruvate, phosphate dikinase, encoded by NODE_7294_length_5407_cov_6.087444_5.
Subsystem: C4 photosynthetic carbon assimilation cycle, NADP-ME type

- formate + acetyl-CoA <=> pyruvate + CoA in the cytosol. pyruvate formate-lyase, encoded by NODE_7257_length_5422_cov_5.423887_5.
Subsystem: mixed acid fermentation

- prenyl diphosphate + an adenosine37 in tRNA => N6-(3-methylbut-2-en-1-yl)-adenosine37 in tRNA + diphosphate in the cytosol. tRNA dimethylallyltransferase, encoded by NODE_2905_length_11035_cov_4.857195_1.
Subsystem: cis-zeatin biosynthesis

- H2O + diphosphate => H+ + 2 phosphate in the cytosol. inorganic pyrophosphatase, encoded by (NODE_1599_length_16669_cov_5.548935_16) or (NODE_4752_length_7592_cov_5.443014_5).
Subsystem: (aminomethyl)phosphonate degradation

- thiamine phosphate + H2O => thiamine + phosphate in the cytosol. acid phosphatase, encoded by NODE_2889_length_11087_cov_6.208122_13.
Subsystem: thiamine diphosphate biosynthesis III (Staphylococcus)

- an L-cysteinyl-[tRNACys] + H2O <=> L-cysteine + a tRNACys + H+ in the cytosol. RXN-16637, encoded by NODE_5580_length_6751_cov_5.544952_7.
Subsystem: L-cysteine biosynthesis II (tRNA-dependent)

- a pimeloyl-[acp] + L-alanine + H+ => (8S)-8-amino-7-oxononanoate + CO2 + a soluble [acyl-carrier protein] in the cytosol. 8-amino-7-oxononanoate synthase, encoded by NODE_4712_length_7641_cov_5.668600_9.
Subsystem: biotin biosynthesis I

- H+ + pimeloyl-CoA + L-alanine => CO2 + CoA + (8S)-8-amino-7-oxononanoate in the cytosol. 8-amino-7-oxononanoate synthase, encoded by NODE_4712_length_7641_cov_5.668600_9.
Subsystem: biotin biosynthesis II

- a [prolipoprotein]-S-1,2-diacyl-sn-glyceryl-L-cysteine + H2O <=> an (S-diacyl-sn-glyceryl)-L-cysteinyl-[apolipoprotein] + a lipoprotein signal peptide in the cytosol. prolipoprotein signal peptidase, encoded by NODE_9962_length_4245_cov_4.547255_1.
Subsystem: lipoprotein posttranslational modification

- (L-threonylcarbamoyl)adenylate + an adenine37 in tRNA => an N6-L-threonylcarbamoyladenine37 in tRNA + AMP + H+ in the cytosol. N6-L-threonylcarbamoyladenine synthase, encoded by NODE_4627_length_7767_cov_5.436981_4.
Subsystem: N6-L-threonylcarbamoyladenosine37-modified tRNA biosynthesis

- dTTP + α-D-glucopyranose 1-phosphate + H+ => dTDP-α-D-glucose + diphosphate in the cytosol. glucose-1-phosphate thymidylyltransferase, encoded by NODE_2815_length_11288_cov_5.855070_11.
Subsystem: dTDP-L-rhamnose biosynthesis

- a ubiquinone + NADH + H+ => a ubiquinol + NAD+ in the cytosol. NADH dehydrogenase (ubiquinone-8 ), no gene assigned.
Subsystem: superpathway NAD/NADP-NADH/NADPH interconversion (yeast)

- a tRNAsec + L-serine + ATP => an L-seryl-[tRNAsec] + diphosphate + AMP in the cytosol. L-serine:tRNASec ligase (AMP-forming), encoded by NODE_5145_length_7160_cov_5.177481_4.
Subsystem: L-selenocysteine biosynthesis II (archaea and eukaryotes)

- D-glyceraldehyde 3-phosphate + NADP+ + H2O => 2 H+ + 3-phospho-D-glycerate + NADPH in the cytosol. NADP-dependent glyceraldehyde-3-phosphate dehydrogenase, encoded by NODE_4553_length_7856_cov_5.507499_5.
Subsystem: glycolysis IV (plant cytosol)

- succinate semialdehyde + NADP+ + H2O <=> succinate + NADPH + 2 H+ in the cytosol. succinate semialdehyde dehydrogenase (NADP+), encoded by NODE_4553_length_7856_cov_5.507499_5.
Subsystem: 4-hydroxyphenylacetate degradation

- a thiocarboxylated [SAMP] C-terminal glycine + a uridine34 in tRNA + ATP + H2O => a [SAMP] C-terminal glycine + a 2-thiouridine34 in tRNA + AMP + diphosphate + 2 H+ in the cytosol. tRNA 2-thiolation protein, encoded by NODE_9836_length_4291_cov_4.711284_2.
Subsystem: protein SAMPylation and SAMP-mediated thiolation

- an apo-[aryl-carrier protein] + CoA => adenosine 3',5'-bisphosphate + a holo-[aryl-carrier protein] + H+ in the cytosol. RXN-19493, encoded by NODE_10857_length_3974_cov_5.827762_6.
Subsystem: petrobactin biosynthesis

- glutarate semialdehyde + NADP+ + H2O <=> glutarate + NADPH + 2 H+ in the cytosol. glutarate-semialdehyde dehydrogenase, encoded by NODE_4553_length_7856_cov_5.507499_5.
Subsystem: L-lysine degradation IV

- succinate semialdehyde + NAD(P)+ + H2O <=> NAD(P)H + succinate + 2 H+ in the cytosol. succinate-semialdehyde dehydrogenase, encoded by NODE_4553_length_7856_cov_5.507499_5.
Subsystem: 4-aminobutanoate degradation III

- all apo-acyl carrier proteins + CoA => adenosine 3',5'-bisphosphate + all holo-acyl carrier proteins + H+ in the cytosol. holo-[acyl-carrier-protein] synthase, encoded by NODE_10857_length_3974_cov_5.827762_6.
Subsystem: acyl carrier protein metabolism

- phosphate + acetyl-CoA <=> acetyl phosphate + CoA in the cytosol. phosphate acetyltransferase, encoded by NODE_4520_length_7903_cov_5.530071_7.
- ATP + acetate <=> ADP + acetyl phosphate in the cytosol. acetate kinase, encoded by NODE_4520_length_7903_cov_5.530071_6.
Subsystem: superpathway of acetate utilization and formation

- propanoate + ATP <=> propanoyl phosphate + ADP in the cytosol. propionate kinase, encoded by NODE_4520_length_7903_cov_5.530071_6.
Subsystem: L-threonine degradation I

- cytosine + H2O + H+ <=> uracil + ammonium in the cytosol. cytosine deaminase, encoded by NODE_2015_length_14276_cov_5.134660_8.
Subsystem: pyrimidine nucleobases salvage II

- ATP + CMP <=> ADP + CDP in the cytosol. CMP kinase, encoded by NODE_9727_length_4328_cov_5.367657_4.
Subsystem: superpathway of pyrimidine ribonucleosides salvage

- ATP + dCMP => ADP + dCDP in the cytosol. dCMP kinase, encoded by NODE_9727_length_4328_cov_5.367657_4.
Subsystem: pyrimidine deoxyribonucleotide phosphorylation

- L-cysteine + an unsulfurated => L-alanine + a sulfurated in the cytosol. cysteine desulfurase, encoded by NODE_1854_length_15021_cov_4.919284_7.
Subsystem: L-alanine biosynthesis III

- a menaquinone + sn-glycerol 3-phosphate => a menaquinol + glycerone phosphate in the cytosol. glycerol-3-phosphate dehydrogenase, anaerobic, encoded by NODE_4815_length_7511_cov_6.028165_3.
Subsystem: nitrate reduction IX (dissimilatory)

- a CDP-diacylglycerol + a phosphatidylglycerol <=> a cardiolipin + CMP + H+ in the cytosol. cardiolipin synthase, encoded by NODE_9727_length_4328_cov_5.367657_2.
Subsystem: cardiolipin biosynthesis II